Generated from BioCyc Pathway/Genome Database (bernardnguyen/RetSynth): glucosinolate biosynthesis from pentahomomethionine
Organism: an organism or community that the file does not name
21 reactions and 11 genes.

reaction | equation | compartment | EC | gene rule | PMID
RXNQT-4348-CPDQT-30/ARG//CPDQT-256/CPD-824.32. | 2-oxo-9-methylthiononanoate + L-arginine <-> pentahomomethionine + 5-guanidino-2-oxo-pentanoate | CCO-CYTOSOL | 2.6.1.- | - | -
RXNQT-4312: pentahomomethionine,NADPH:oxygen oxidoreductase (N-hydroxylating,decarboxylating) | pentahomomethionine + 2 oxygen + 2 NADPH + 2 H+ -> 8-methylthiooctanaldoxime + CO2 + 3 H2O + 2 NADP+ | CCO-CYTOSOL | 1.14.13.- | (AT1G16400) or (AT1G16410) | -
RXN-13005 | N,N-dihydroxypentahomomethionine + H+ <-> 8-methylthiooctanaldoxime + CO2 + H2O | CCO-CYTOSOL | - | (AT1G16400) or (AT1G16410) | -
RXN-11418 | 8-methylthiooctanaldoxime + NADP+ -> 8-methylthiooctanonitrile oxide + NADPH + H+ | CCO-CYTOSOL | - | AT4G13770 | -
RXN-11426 | 8-methylthiooctanonitrile oxide + glutathione -> 8-methylthiooctylhydroximoyl-glutathione | CCO-CYTOSOL | - | - | -
RXN-11434 | 8-methylthiooctylhydroximoyl-glutathione + H2O -> 8-methylthiooctylhydroximoyl-cysteinylglycine + L-glutamate | CCO-CYTOSOL | - | - | -
RXN-11442 | 8-methylthiooctylhydroximoyl-cysteinylglycine + H2O -> 8-methylthiooctylhydroximate + L-seryl-glycine | CCO-CYTOSOL | - | AT2G20610 | -
RXNQT-4327 | UDP-alpha-D-glucose + 8-methylthiooctylhydroximate -> H+ + 7-methylthioheptyldesulfoglucosinolate + UDP | CCO-CYTOSOL | 2.4.1.195 | AT1G24100 | -
RXNQT-4332 | 7-methylthioheptyldesulfoglucosinolate + 3'-phosphoadenylyl-sulfate -> adenosine 3',5'-bisphosphate + H+ + 7-methylthioheptyl glucosinolate | CCO-CYTOSOL | 2.8.2.- | (AT1G74090) or (AT1G18590) or (AT1G74100) | -
RXNQT-4337 | 7-methylthioheptyl glucosinolate + oxygen + a reduced electron acceptor -> 7-methylsulfinylheptyl glucosinolate + H2O + an oxidized electron acceptor | CCO-CYTOSOL | 1.14.99.- | (AT1G62560) or (AT1G62540) or (AT1G65860) | -
RXNQT-4348-CPDQT-30/GLT//CPDQT-256/2-KETOGLUTARATE.40. | 2-oxo-9-methylthiononanoate + L-glutamate <-> pentahomomethionine + 2-oxoglutarate | CCO-CYTOSOL | 2.6.1.- | - | -
RXN-13003 | pentahomomethionine + oxygen + NADPH -> H2O + NADP+ + N-hydroxypentahomomethionine | CCO-CYTOSOL | 1.14.13.- | (AT1G16400) or (AT1G16410) | -
RXN-13004 | N-hydroxypentahomomethionine + oxygen + NADPH + H+ -> N,N-dihydroxypentahomomethionine + H2O + NADP+ | CCO-CYTOSOL | 1.14.13.- | (AT1G16400) or (AT1G16410) | -
RXNQT-4348-CPDQT-30/ASN//CPDQT-256/2-OXOSUCCINAMATE.41. | 2-oxo-9-methylthiononanoate + L-asparagine <-> pentahomomethionine + 2-oxosuccinamate | CCO-CYTOSOL | 2.6.1.- | - | -
RXNQT-4348-CPDQT-30/GLN//CPDQT-256/2-KETO-GLUTARAMATE.43. | 2-oxo-9-methylthiononanoate + L-glutamine <-> pentahomomethionine + 2-oxoglutaramate | CCO-CYTOSOL | 2.6.1.- | - | -
RXNQT-4348-CPDQT-30/GLY//CPDQT-256/GLYOX.30. | 2-oxo-9-methylthiononanoate + glycine <-> pentahomomethionine + glyoxylate | CCO-CYTOSOL | 2.6.1.- | - | -
RXNQT-4348-CPDQT-30/L-ALPHA-ALANINE//CPDQT-256/PYRUVATE.45. | 2-oxo-9-methylthiononanoate + L-alanine <-> pentahomomethionine + pyruvate | CCO-CYTOSOL | 2.6.1.- | - | -
RXNQT-4348-CPDQT-30/LYS//CPDQT-256/2-KETO-6-AMINO-CAPROATE.48. | 2-oxo-9-methylthiononanoate + L-lysine <-> pentahomomethionine + 2-keto-6-aminocaproate | CCO-CYTOSOL | 2.6.1.- | - | -
RXNQT-4348-CPDQT-30/MET//CPDQT-256/CPD-479.32. | 2-oxo-9-methylthiononanoate + L-methionine <-> pentahomomethionine + 2-oxo-4-methylthiobutanoate | CCO-CYTOSOL | 2.6.1.- | - | -
RXNQT-4348-CPDQT-30/PHE//CPDQT-256/PHENYL-PYRUVATE.40. | 2-oxo-9-methylthiononanoate + L-phenylalanine <-> pentahomomethionine + 2-oxo-3-phenylpropanoate | CCO-CYTOSOL | 2.6.1.- | - | -
RXNQT-4348-CPDQT-30/TYR//CPDQT-256/P-HYDROXY-PHENYLPYRUVATE.49. | 2-oxo-9-methylthiononanoate + L-tyrosine <-> pentahomomethionine + 4-hydroxyphenylpyruvate | CCO-CYTOSOL | 2.6.1.- | - | -

Genes: AT2G20610, AT1G16400, AT1G16410, AT1G74090, AT1G18590, AT1G74100, AT4G13770, AT1G62560, AT1G62540, AT1G65860, AT1G24100